glycolysis in Arabidopsis thaliana
Subsystem of ArabidopsisCoreModel (emilpaulitz/PCM), a genome-scale metabolic model of Arabidopsis thaliana. It holds 3 reactions and 14 genes.

1. GAP dehydrogenase (GAPDH3_c), EC 1.2.1.9
   D-Glyceraldehyde 3-phosphate + H2O + NADP+ => H+ + (R)-3-phosphoglycerate + NADPH  (cytosol)
   Genes: ALDH11A3 [AT2G24270]
   KEGG R01058

2. 6-Phosphofructokinase (F6PK1_c), EC 2.7.1.11
   Adenosine triphosphate + D-Fructose 6-phosphate => Adenosine diphosphate + H+ + D-Fructose 1,6-bisphosphate  (cytosol)
   Genes: PFK1 [AT4G29220] or PFK2 [AT5G47810] or PFK3 [AT4G26270] or PFK6 [AT4G32840] or PFK7 [AT5G56630]
   KEGG R00756

3. Pyr kinase (PyrK_c), EC 2.7.1.40
   Adenosine diphosphate + H+ + Phosphoenolpyruvate => Adenosine triphosphate + Pyruvate  (cytosol)
   Genes: AT3G04050 or AT5G08570 or AT3G25960 or AT2G36580 or AT3G55650 or AT3G55810 or AT5G63680 or AT3G52990
   KEGG R00200

Genes: ALDH11A3, PFK1, PFK2, PFK3, PFK6, PFK7, AT3G04050, AT5G08570, AT3G25960, AT2G36580, AT3G55650, AT3G55810, AT5G63680, AT3G52990